One subsystem of AGORA 1.03 Neisseria flavescens SK114, a genome-scale metabolic model of Neisseria flavescens SK114: 7 reactions and 6 genes.

1. Ferrochelatase, Cytosol
   Fe2+ + Protoporphyrin → 2 H+ + Protoheme  (cytosol)
   Genes: g.2606.peg.2034

2. glutamate-1-semialdehyde aminotransferase, EC 5.4.3.8
   L-Glutamate 1-semialdehyde ⇌ 5-Amino-4-oxopentanoate  (cytosol)
   Genes: g.2606.peg.1034

3. Porphobilinogen Synthase, EC 4.2.1.24
   2 5-Amino-4-oxopentanoate → 2 H2O + H+ + Porphobilinogen  (cytosol)
   Genes: g.2606.peg.1881

4. Hydroxymethylbilane Synthase, EC 2.5.1.61, 4.3.1.8
   H2O + 4 Porphobilinogen → Hydroxymethylbilane + 4 Ammonium  (cytosol)
   Genes: g.2606.peg.1060

5. Uroporphyrinogen Decarboxylase (Uroporphyrinogen Iii), EC 4.1.1.37
   4 H+ + Uroporphyrinogen III → 4 CO2 + Coproporphyrinogen III  (cytosol)
   Genes: g.2606.peg.342

6. Coproporphyrinogen Oxidase (O2 Required), EC 1.3.3.3
   Coproporphyrinogen III + 2 H+ + O2 → 2 CO2 + 2 H2O + Protoporphyrinogen IX  (cytosol)
   Genes: g.2606.peg.125

7. uroporphyrinogen decarboxylase (uroporphyrinogen I)
   UroporphyrinogenI + 4 H+ → 4 CO2 + Coproporphyrinogen I  (cytosol)
   Genes: g.2606.peg.342

Subsystem: Heme synthesis